Pathway: Biosynthesis of nucleotide sugars - Hydrogenovibrio marinus
KEGG pathway hmar01250
Organism: Hydrogenovibrio marinus (Prokaryotes > Bacteria > other Gammaproteobacteria > Hydrogenovibrio)
Genes are placed on KEGG's reference pathway by orthology. The organism may not use every step.
Class: Pathway map

UDP-MurNAc biosynthesis, Fru-6P => UDP-MurNAc (module M00995, complete in this genome):
(1) D-Fructose 6-phosphate => D-Glucosamine 6-phosphate. L-Glutamine + D-Fructose 6-phosphate <=> L-Glutamate + D-Glucosamine 6-phosphate (R00768, EC 2.6.1.16). Catalysed by glutamine---fructose-6-phosphate transaminase (isomerizing): glmS (HVMH_0565).
(2) D-Glucosamine 6-phosphate => alpha-D-Glucosamine 1-phosphate. alpha-D-Glucosamine 1-phosphate <=> D-Glucosamine 6-phosphate (R02060, EC 5.4.2.10). Catalysed by phosphoglucosamine mutase: glmM (HVMH_1578).
(3) alpha-D-Glucosamine 1-phosphate => N-Acetyl-alpha-D-glucosamine 1-phosphate. Acetyl-CoA + alpha-D-Glucosamine 1-phosphate <=> CoA + N-Acetyl-alpha-D-glucosamine 1-phosphate (R05332, EC 2.3.1.157). Catalysed by bifunctional UDP-N-acetylglucosamine pyrophosphorylase / glucosamine-1-phosphate N-acetyltransferase: glmU (HVMH_2270).
(4) N-Acetyl-alpha-D-glucosamine 1-phosphate => UDP-N-acetyl-alpha-D-glucosamine. UTP + N-Acetyl-alpha-D-glucosamine 1-phosphate <=> Diphosphate + UDP-N-acetyl-alpha-D-glucosamine (R00416, EC 2.7.7.23). Catalysed by bifunctional UDP-N-acetylglucosamine pyrophosphorylase / glucosamine-1-phosphate N-acetyltransferase: glmU.
(5) UDP-N-acetyl-alpha-D-glucosamine => UDP-N-acetyl-3-(1-carboxyvinyl)-D-glucosamine. Phosphoenolpyruvate + UDP-N-acetyl-alpha-D-glucosamine <=> UDP-N-acetyl-3-(1-carboxyvinyl)-D-glucosamine + Orthophosphate (R00660, EC 2.5.1.7). Catalysed by UDP-N-acetylglucosamine 1-carboxyvinyltransferase: murA (HVMH_1407).
(6) UDP-N-acetyl-3-(1-carboxyvinyl)-D-glucosamine => UDP-N-acetylmuramate. UDP-N-acetylmuramate + NAD+ <=> UDP-N-acetyl-3-(1-carboxyvinyl)-D-glucosamine + NADH + H+ (R03191, EC 1.3.1.98). Catalysed by UDP-N-acetylmuramate dehydrogenase: murB (HVMH_1298). Alternatively: UDP-N-acetylmuramate + NADP+ <=> UDP-N-acetyl-3-(1-carboxyvinyl)-D-glucosamine + NADPH + H+ (R03192, EC 1.3.1.98). Catalysed by UDP-N-acetylmuramate dehydrogenase: murB.

ADP-LDmanHep biosynthesis, sedoheptulose-7P => ADP-LDmanHep (module M00064, complete in this genome):
(1) Sedoheptulose 7-phosphate <=> D-glycero-beta-D-manno-Heptose 7-phosphate (R05645, EC 5.3.1.28). Catalysed by D-sedoheptulose 7-phosphate isomerase: gmhA_1 (HVMH_0806), gmhA_2 (HVMH_1888).
(2) D-glycero-beta-D-manno-Heptose 7-phosphate => D-glycero-beta-D-manno-Heptose 1,7-bisphosphate. ATP + D-glycero-beta-D-manno-Heptose 7-phosphate <=> ADP + D-glycero-beta-D-manno-Heptose 1,7-bisphosphate (R05646, EC 2.7.1.167). Catalysed by D-beta-D-heptose 7-phosphate kinase / D-beta-D-heptose 1-phosphate adenosyltransferase: hldE (HVMH_1889).
(3) D-glycero-beta-D-manno-Heptose 1,7-bisphosphate => D-glycero-beta-D-manno-Heptose 1-phosphate. D-glycero-beta-D-manno-Heptose 1,7-bisphosphate + H2O <=> D-glycero-beta-D-manno-Heptose 1-phosphate + Orthophosphate (R05647, EC 3.1.3.82). Catalysed by D-glycero-D-manno-heptose 1,7-bisphosphate phosphatase: HVMH_0385.
(4) D-glycero-beta-D-manno-Heptose 1-phosphate => ADP-D-glycero-beta-D-manno-heptose. ATP + D-glycero-beta-D-manno-Heptose 1-phosphate <=> Diphosphate + ADP-D-glycero-beta-D-manno-heptose (R05644, EC 2.7.7.70). Catalysed by D-beta-D-heptose 7-phosphate kinase / D-beta-D-heptose 1-phosphate adenosyltransferase: hldE.
(5) ADP-D-glycero-beta-D-manno-heptose <=> ADP-L-glycero-beta-D-manno-heptose (R05176, EC 5.1.3.20). Catalysed by ADP-L-glycero-D-manno-heptose 6-epimerase: rfaD (HVMH_1755).

CMP-KDO biosynthesis, ribulose-5P => CMP-KDO (module M00063, complete in this genome):
(1) D-Ribulose 5-phosphate => D-Arabinose 5-phosphate. D-Arabinose 5-phosphate <=> D-Ribulose 5-phosphate (R01530, EC 5.3.1.13). Catalysed by arabinose-5-phosphate isomerase: kpsF (HVMH_1891).
(2) D-Arabinose 5-phosphate => 3-Deoxy-D-manno-octulosonate 8-phosphate. 3-Deoxy-D-manno-octulosonate 8-phosphate + Orthophosphate <=> Phosphoenolpyruvate + D-Arabinose 5-phosphate + H2O (R03254, EC 2.5.1.55). Catalysed by 2-dehydro-3-deoxyphosphooctonate aldolase (KDO 8-P synthase): kdsA (HVMH_1264).
(3) 3-Deoxy-D-manno-octulosonate 8-phosphate => 3-Deoxy-D-manno-octulosonate. 3-Deoxy-D-manno-octulosonate 8-phosphate + H2O <=> 3-Deoxy-D-manno-octulosonate + Orthophosphate (R03350, EC 3.1.3.45). Catalysed by 3-deoxy-D-manno-octulosonate 8-phosphate phosphatase (KDO 8-P phosphatase): HVMH_1418.
(4) 3-Deoxy-D-manno-octulosonate => CMP-3-deoxy-D-manno-octulosonate. CTP + 3-Deoxy-D-manno-octulosonate <=> Diphosphate + CMP-3-deoxy-D-manno-octulosonate (R03351, EC 2.7.7.38). Catalysed by 3-deoxy-manno-octulosonate cytidylyltransferase (CMP-KDO synthetase): kdsB_1 (HVMH_1030), kdsB_2 (HVMH_2253).

GDP-L-Col biosynthesis, GDP-Man => GDP-L-Col (module M01017, complete in this genome):
(1) GDP-mannose => GDP-4-dehydro-6-deoxy-D-mannose. GDP-mannose <=> GDP-4-dehydro-6-deoxy-D-mannose + H2O (R00888, EC 4.2.1.47). Catalysed by GDPmannose 4,6-dehydratase: gmd (HVMH_0581).
(2) GDP-4-dehydro-6-deoxy-D-mannose => GDP-4-dehydro-3,6-dideoxy-alpha-D-mannose. GDP-4-dehydro-6-deoxy-D-mannose + L-Glutamate <=> GDP-4-dehydro-3,6-dideoxy-alpha-D-mannose + 2-Oxoglutarate + Ammonia (R11409, EC 4.2.1.168). Catalysed by GDP-4-dehydro-6-deoxy-alpha-D-mannose 3-dehydratase: HVMH_0583.
(3) GDP-4-dehydro-3,6-dideoxy-alpha-D-mannose => GDP-beta-L-colitose. GDP-beta-L-colitose + NAD+ <=> GDP-4-dehydro-3,6-dideoxy-alpha-D-mannose + NADH + H+ (R10420, EC 1.1.1.356). Catalysed by GDP-L-colitose synthase: fcl (HVMH_0582). Alternatively: GDP-beta-L-colitose + NADP+ <=> GDP-4-dehydro-3,6-dideoxy-alpha-D-mannose + NADPH + H+ (R10421, EC 1.1.1.356). Catalysed by GDP-L-colitose synthase: fcl.

UDP-MurNAc biosynthesis, anhMurNAc => UDP-MurNAc (module M00996, complete in this genome):
(1) 1,6-Anhydro-N-acetyl-beta-muramate => N-Acetylmuramic acid 6-phosphate. ATP + 1,6-Anhydro-N-acetyl-beta-muramate + H2O <=> ADP + N-Acetylmuramic acid 6-phosphate (R12755, EC 2.7.1.170). Catalysed by anhydro-N-acetylmuramic acid kinase: anmK (HVMH_0380).
(2) N-Acetylmuramic acid 6-phosphate => N-Acetylmuramate. N-Acetylmuramic acid 6-phosphate + H2O <=> N-Acetylmuramate + Orthophosphate (R11785, EC 3.1.3.105). Catalysed by N-acetyl-D-muramate 6-phosphate phosphatase: gph-1 (HVMH_1195).
(3) N-Acetylmuramate => N-Acetylmuramic acid alpha-1-phosphate. N-Acetylmuramate + ATP <=> N-Acetylmuramic acid alpha-1-phosphate + ADP (R11024, EC 2.7.1.221). Catalysed by N-acetylmuramate 1-kinase: HVMH_0689.
(4) N-Acetylmuramic acid alpha-1-phosphate => UDP-N-acetylmuramate. N-Acetylmuramic acid alpha-1-phosphate + UTP <=> UDP-N-acetylmuramate + Diphosphate (R11025, EC 2.7.7.99). Catalysed by N-acetyl-alpha-D-muramate 1-phosphate uridylyltransferase: HVMH_0690.

UDP-Glc biosynthesis, Glc => UDP-Glc (module M00549, complete in this genome):
(1) alpha-D-Glucose => alpha-D-Glucose 6-phosphate. ATP + alpha-D-Glucose <=> ADP + alpha-D-Glucose 6-phosphate (R01786, EC 2.7.1.2). Catalysed by glucokinase: glk (HVMH_1339).
(2) alpha-D-Glucose 6-phosphate => D-Glucose 1-phosphate. D-Glucose 1-phosphate <=> alpha-D-Glucose 6-phosphate (R00959, EC 5.4.2.2). Catalysed by phosphoglucomutase: pgm (HVMH_2189); phosphomannomutase / phosphoglucomutase: HVMH_2033.
(3) D-Glucose 1-phosphate => UDP-glucose. UTP + D-Glucose 1-phosphate <=> Diphosphate + UDP-glucose (R00289, EC 2.7.7.9). Catalysed by UTP--glucose-1-phosphate uridylyltransferase: galU (HVMH_0746).

CDP-Tyv biosynthesis, Glc-1P => CDP-Par => CDP-Tyv (module M01029, partly present):
(1) D-Glucose 1-phosphate => CDP-glucose. CTP + D-Glucose 1-phosphate <=> Diphosphate + CDP-glucose (R00956, EC 2.7.7.33). Catalysed by glucose-1-phosphate cytidylyltransferase: ddhA (HVMH_0572).
(2) CDP-glucose => CDP-4-dehydro-6-deoxy-D-glucose. CDP-glucose <=> CDP-4-dehydro-6-deoxy-D-glucose + H2O (R02426, EC 4.2.1.45). Catalysed by CDP-glucose 4,6-dehydratase: rfbG (HVMH_0573).
(3) CDP-4-dehydro-6-deoxy-D-glucose => CDP-4-dehydro-3,6-dideoxy-D-glucose. CDP-4-dehydro-3,6-dideoxy-D-glucose + NAD+ + H2O <=> CDP-4-dehydro-6-deoxy-D-glucose + NADH + H+ (R03391, EC 1.17.1.1). Catalysed by CDP-4-dehydro-6-deoxyglucose reductase, E3: ascD (HVMH_0571), HVMH_2218; CDP-4-dehydro-6-deoxyglucose reductase, E1: ddhC (HVMH_0574), HVMH_0583. Alternatively: CDP-4-dehydro-3,6-dideoxy-D-glucose + NADP+ + H2O <=> CDP-4-dehydro-6-deoxy-D-glucose + NADPH + H+ (R03392, EC 1.17.1.1). Catalysed by CDP-4-dehydro-6-deoxyglucose reductase, E3: ascD, HVMH_2218; CDP-4-dehydro-6-deoxyglucose reductase, E1: ddhC, HVMH_0583.
(4) CDP-4-dehydro-3,6-dideoxy-D-glucose => CDP-3,6-dideoxy-D-glucose. Reaction R04265. No gene is listed for this step.
(5) CDP-3,6-dideoxy-D-glucose => CDP-3,6-dideoxy-D-mannose. Reaction R04266. No gene is listed for this step.

GDP-D-Rha4N biosynthesis, Fru-6P => GDP-D-Rha4N (module M01006, partly present):
(1) D-Fructose 6-phosphate <=> D-Mannose 6-phosphate. Reaction R00772. No gene is listed for this step.
(2) D-Mannose 6-phosphate <=> D-Mannose 1-phosphate (R01818, EC 5.4.2.8). Catalysed by phosphomannomutase / phosphoglucomutase: HVMH_2033.
(3) D-Mannose 1-phosphate => GDP-mannose. GTP + D-Mannose 1-phosphate <=> Diphosphate + GDP-mannose (R00885, EC 2.7.7.13). Catalysed by mannose-1-phosphate guanylyltransferase: xanB (HVMH_0589).
(4) GDP-mannose => GDP-4-dehydro-6-deoxy-D-mannose. Reaction R00888 (gmd), as in step 1 of module M01017.
(5) GDP-4-dehydro-6-deoxy-D-mannose => GDP-4-amino-4,6-dideoxy-alpha-D-mannose. GDP-4-amino-4,6-dideoxy-alpha-D-mannose + 2-Oxoglutarate <=> GDP-4-dehydro-6-deoxy-D-mannose + L-Glutamate (R10460, EC 2.6.1.102). Catalysed by perosamine synthetase: HVMH_1513.

UDP-L-FucNAc biosynthesis, UDP-GlcNAc => UDP-L-FucNAc (module M00923, partly present):
(1) UDP-N-acetyl-alpha-D-glucosamine => UDP-2-acetamido-2,6-dideoxy-beta-L-arabino-hexos-4-ulose. UDP-N-acetyl-alpha-D-glucosamine <=> UDP-2-acetamido-2,6-dideoxy-beta-L-arabino-hexos-4-ulose + H2O (R09697, EC 4.2.1.115). Catalysed by UDP-N-acetylglucosamine 4,6-dehydratase: wbjB (HVMH_0600).
(2) UDP-2-acetamido-2,6-dideoxy-beta-L-arabino-hexos-4-ulose => UDP-2-acetamido-2,6-dideoxy-beta-L-lyxo-4-hexulose. Reaction R12553. No gene is listed for this step.
(3) UDP-2-acetamido-2,6-dideoxy-beta-L-lyxo-4-hexulose => UDP-2-acetamido-2,6-dideoxy-beta-L-talose. Reaction R12552. No gene is listed for this step.
(4) UDP-2-acetamido-2,6-dideoxy-beta-L-talose <=> UDP-N-acetyl-beta-L-fucosamine (R10676, EC 5.1.3.28). Catalysed by UDP-N-acetyl-L-fucosamine synthase: HVMH_0601.

GDP-DDmanHep biosynthesis, sedoheptulose-7P => GDP-DDmanHep (module M01028, partly present):
(1) Sedoheptulose 7-phosphate <=> D-glycero-alpha-D-manno-Heptose 7-phosphate (R09769, EC 5.3.1.28). Catalysed by D-sedoheptulose 7-phosphate isomerase: gmhA_1, gmhA_2.
(2) D-glycero-alpha-D-manno-Heptose 7-phosphate => D-glycero-alpha-D-manno-Heptose 1,7-bisphosphate. Reaction R09770. No gene is listed for this step.
(3) D-glycero-alpha-D-manno-Heptose 1,7-bisphosphate => D-glycero-alpha-D-manno-Heptose 1-phosphate. D-glycero-alpha-D-manno-Heptose 1,7-bisphosphate + H2O <=> D-glycero-alpha-D-manno-Heptose 1-phosphate + Orthophosphate (R09771, EC 3.1.3.83). Catalysed by D-glycero-D-manno-heptose 1,7-bisphosphate phosphatase: HVMH_0385.
(4) D-glycero-alpha-D-manno-Heptose 1-phosphate => GDP-D-glycero-alpha-D-manno-heptose. Reaction R09772. No gene is listed for this step.

CMP-Leg5Ac7Ac biosynthesis, UDP-BacNAc4NAc => CMP-Leg5Ac7Ac (module M01011, partly present):
(1) UDP-N,N'-diacetylbacillosamine => 2,4-Diacetamido-2,4,6-trideoxy-D-mannopyranose. Reaction R10187. No gene is listed for this step.
(2) 2,4-Diacetamido-2,4,6-trideoxy-D-mannopyranose => N,N'-Diacetyllegionaminate. 2,4-Diacetamido-2,4,6-trideoxy-D-mannopyranose + Phosphoenolpyruvate + H2O <=> N,N'-Diacetyllegionaminate + Orthophosphate (R10304, EC 2.5.1.101). Catalysed by N,N'-diacetyllegionaminate synthase: spsE (HVMH_1511).
(3) N,N'-Diacetyllegionaminate => CMP-N,N'-diacetyllegionaminate. CTP + N,N'-Diacetyllegionaminate <=> CMP-N,N'-diacetyllegionaminate + Diphosphate (R10182, EC 2.7.7.82). Catalysed by CMP-N,N'-diacetyllegionaminic acid synthase: neuA (HVMH_1501).

Further reactions:
  dTDP-4-dehydro-beta-L-rhamnose => dTDP-L-rhamnose. dTDP-L-rhamnose + NADP+ <=> dTDP-4-dehydro-beta-L-rhamnose + NADPH + H+ (R02777, EC 1.1.1.133). Catalysed by dTDP-4-dehydrorhamnose reductase: HVMH_0599.
  UDP-glucose => UDP-glucuronate. UDP-glucose + H2O + 2 NAD+ <=> UDP-glucuronate + 2 NADH + 2 H+ (R00286, EC 1.1.1.22). Catalysed by UDPglucose 6-dehydrogenase: HVMH_0748, HVMH_1748.
  GDP-4-dehydro-6-deoxy-D-mannose => GDP-L-fucose. GDP-L-fucose + NADP+ <=> GDP-4-dehydro-6-deoxy-D-mannose + NADPH + H+ (R05692, EC 1.1.1.271). Catalysed by GDP-L-fucose synthase: fcl.
  UDP-N-acetyl-alpha-D-glucosamine <=> UDP-N-acetyl-D-mannosamine (R00420, EC 5.1.3.14). Catalysed by UDP-N-acetylglucosamine 2-epimerase (non-hydrolysing): HVMH_0601.
  D-Glucose 1-phosphate => ADP-glucose. ATP + D-Glucose 1-phosphate <=> Diphosphate + ADP-glucose (R00948, EC 2.7.7.27). Catalysed by glucose-1-phosphate adenylyltransferase: glgC (HVMH_1338).
  alpha-D-Glucose 6-phosphate <=> D-Fructose 6-phosphate (R13199, EC 5.3.1.9). Catalysed by glucose-6-phosphate isomerase: pgi (HVMH_0747).
  N-Acetyl-D-glucosamine => N-Acetyl-alpha-D-glucosamine 1-phosphate. N-Acetyl-D-glucosamine + ATP <=> N-Acetyl-alpha-D-glucosamine 1-phosphate + ADP (R08968, EC 2.7.1.162, 2.7.1.-). Catalysed by N-acetylmuramate 1-kinase: HVMH_0689.
  D-Fructose => D-Fructose 6-phosphate. ATP + D-Fructose <=> ADP + D-Fructose 6-phosphate (R00760, EC 2.7.1.4). Catalysed by fructokinase: scrK (HVMH_0658), HVMH_1732.

Modules complete in this genome:
  CMP-KDO biosynthesis, ribulose-5P => CMP-KDO (M00063)
  ADP-LDmanHep biosynthesis, sedoheptulose-7P => ADP-LDmanHep (M00064)
  UDP-Glc biosynthesis, Glc => UDP-Glc (M00549)
  UDP-GlcNAc biosynthesis, prokaryotes, Fru-6P => UDP-GlcNAc (M00909)
  UDP-MurNAc biosynthesis, Fru-6P => UDP-MurNAc (M00995)
  GDP-L-Fuc biosynthesis, GDP-Man => GDP-L-Fuc (M01016)
  GDP-L-Col biosynthesis, GDP-Man => GDP-L-Col (M01017)
  UDP-MurNAc biosynthesis, anhMurNAc => UDP-MurNAc (M00996)
